irreversible_cochliobolus_maize_leaf_community (niazchebuet/mazie_CH): Reactions with no subsystem (part 55 of 174)
Organism: an organism or community that the file does not name
3767 reactions and 3447 genes.

1505. MR00598[d]
   Betanidin + Hydrogen Peroxide -> betanidin quinone + 2 H2O  (d)
   Genes: GRMZM2G160062 or GRMZM2G006727 or GRMZM2G160062 or GRMZM2G300965 or GRMZM2G160062 or GRMZM2G129775 or GRMZM2G160062 or GRMZM2G363789 or GRMZM2G160062 or GRMZM2G471357 or GRMZM2G160062 or GRMZM2G370928 or GRMZM2G160062 or GRMZM2G070603 or GRMZM2G160062 or GRMZM2G117365 or GRMZM2G160062 or GRMZM2G323731 or GRMZM2G160062 or GRMZM2G022547 or GRMZM2G160062 or GRMZM2G323182 or GRMZM2G160062 or GRMZM2G045039 or GRMZM2G160062 or GRMZM2G150731 or GRMZM2G160062 or GRMZM2G017593 or GRMZM2G160062 or AC198597.4_FGP001 or GRMZM2G160062 or GRMZM2G147966 or GRMZM2G160062 or GRMZM2G043435 or GRMZM2G160062 or GRMZM2G104109 or GRMZM2G160062 or GRMZM2G442008 or GRMZM2G160062 or GRMZM2G702176 or GRMZM2G160062 or GRMZM2G076562 or GRMZM2G160062 or GRMZM2G028219 or GRMZM2G160062 or GRMZM2G129543 or GRMZM2G160062 or GRMZM2G035506 or GRMZM2G160062 or GRMZM2G142011 or GRMZM2G160062 or AC205591.4_FGP006 or GRMZM2G160062 or GRMZM2G441541 or GRMZM2G160062 or GRMZM2G019965 or GRMZM2G160062 or AC230013.2_FGP002 or GRMZM2G160062 or GRMZM2G138152 or GRMZM2G160062 or GRMZM2G072853 or GRMZM2G160062 or GRMZM2G426953 or GRMZM2G160062 or GRMZM2G401179 or GRMZM2G160062 or GRMZM2G034896 or GRMZM2G160062 or GRMZM2G000107 or GRMZM2G160062 or GRMZM2G037993 or GRMZM2G160062 or GRMZM2G358619 or GRMZM2G160062 or GRMZM2G065144 or GRMZM2G160062 or GRMZM2G156257 or GRMZM2G160062 or GRMZM2G029144 or GRMZM2G160062 or GRMZM2G356178 or GRMZM2G160062 or GRMZM2G405064 or GRMZM2G160062 or GRMZM2G131525 or GRMZM2G160062 or GRMZM2G068699 or GRMZM2G160062 or GRMZM2G149511 or GRMZM2G160062 or GRMZM2G448185 or GRMZM2G160062 or GRMZM2G014397 or GRMZM2G160062 or GRMZM2G033985 or GRMZM2G160062 or GRMZM2G394500 or GRMZM2G160062 or GRMZM2G060721 or GRMZM2G160062 or GRMZM2G050829 or GRMZM2G160062 or GRMZM2G050883 or GRMZM2G160062 or GRMZM2G022740 or GRMZM2G160062 or GRMZM2G022828 or GRMZM2G160062 or GRMZM2G326222 or GRMZM2G160062 or AC205413.4_FGP002 or GRMZM2G160062 or AC205413.4_FGP003 or GRMZM2G160062 or AC205413.4_FGP001 or GRMZM2G160062 or GRMZM2G177792 or GRMZM2G160062 or GRMZM2G004211 or GRMZM2G160062 or GRMZM2G407740 or GRMZM2G160062 or GRMZM2G332922 or GRMZM2G160062 or GRMZM2G062390 or GRMZM2G160062 or GRMZM2G122340 or GRMZM2G160062 or GRMZM2G448051 or GRMZM2G160062 or GRMZM2G136525 or GRMZM2G160062 or GRMZM2G110289 or GRMZM2G160062 or GRMZM2G438129 or GRMZM2G160062 or GRMZM2G080689 or GRMZM2G160062 or GRMZM2G380247 or GRMZM2G160062 or GRMZM2G097934 or GRMZM2G160062 or GRMZM2G306915 or GRMZM2G160062 or GRMZM2G116452 or GRMZM2G160062 or GRMZM2G103169 or GRMZM2G160062 or GRMZM2G149273 or GRMZM2G160062 or GRMZM2G015280 or GRMZM2G160062 or GRMZM2G054300 or GRMZM2G160062 or GRMZM2G011708 or GRMZM2G160062 or GRMZM2G063435 or GRMZM2G160062 or GRMZM2G122853 or GRMZM2G160062 or GRMZM2G136158 or GRMZM2G160062 or GRMZM2G041308 or GRMZM2G160062 or GRMZM2G037156 or GRMZM2G160062 or GRMZM2G133552 or GRMZM2G160062 or GRMZM2G382379 or GRMZM2G160062 or GRMZM2G061088 or GRMZM2G160062 or GRMZM2G023840 or GRMZM2G160062 or GRMZM2G055487 or GRMZM2G160062 or AC208341.4_FGP007 or GRMZM2G160062 or GRMZM2G150134 or GRMZM2G160062 or GRMZM2G173195 or GRMZM2G160062 or GRMZM2G365774 or GRMZM2G160062 or GRMZM2G043855 or GRMZM2G160062 or GRMZM2G118265 or GRMZM2G160062 or GRMZM2G138450 or GRMZM2G160062 or GRMZM2G404676 or GRMZM2G160062 or GRMZM2G316256 or GRMZM2G160062 or GRMZM2G150780 or GRMZM2G160062 or GRMZM5G843748 or GRMZM2G160062 or GRMZM2G010640 or GRMZM2G160062 or GRMZM2G427903 or GRMZM2G160062 or IDP1611 or GRMZM2G160062 or GRMZM2G427954 or GRMZM2G160062 or GRMZM2G129935 or GRMZM2G160062 or GRMZM2G437207 or GRMZM2G160062 or GRMZM2G504757 or GRMZM2G160062 or GRMZM2G027217 or GRMZM2G160062 or GRMZM2G451097 or GRMZM2G160062 or GRMZM2G025441 or GRMZM2G160062 or GRMZM2G427815 or GRMZM2G160062 or GRMZM2G126261 or GRMZM2G160062 or GRMZM2G042347 or GRMZM2G160062 or GRMZM2G313184 or GRMZM2G160062 or GRMZM2G033348 or GRMZM2G160062 or GRMZM2G331088 or GRMZM2G160062 or GRMZM2G380456 or GRMZM2G160062 or GRMZM2G081928 or GRMZM2G160062 or GRMZM2G312997 or GRMZM2G160062 or GRMZM2G171078 or GRMZM2G160062 or GRMZM2G012263 or GRMZM2G160062 or GRMZM2G095404 or GRMZM2G160062 or GRMZM2G135108 or GRMZM2G160062 or gpm233 or GRMZM2G160062 or GRMZM2G410175 or GRMZM2G160062 or GRMZM2G089895 or GRMZM2G160062 or GRMZM2G093346 or GRMZM2G160062 or GRMZM2G176085 or GRMZM2G160062 or GRMZM2G150448 or GRMZM2G160062 or GRMZM2G134947 or GRMZM2G160062 or GRMZM2G377341 or GRMZM2G160062 or GRMZM2G150893 or GRMZM2G160062 or GRMZM2G085967 or GRMZM2G160062 or GRMZM2G061776 or GRMZM2G160062 or GRMZM2G133434 or GRMZM2G160062 or GRMZM2G080183 or GRMZM2G160062 or GRMZM2G405581 or GRMZM2G160062 or GRMZM2G405459 or GRMZM2G160062 or GRMZM2G160327 or GRMZM2G160062 or GRMZM2G006791 or GRMZM2G160062 or GRMZM2G315176 or GRMZM2G160062 or GRMZM2G061230 or GRMZM2G160062 or AC197714.3_FGP004 or GRMZM2G160062 or AC205154.3_FGP005 or GRMZM2G160062 or GRMZM2G439422 or GRMZM2G160062 or AC197758.3_FGP004 or GRMZM2G160062 or GRMZM2G017268 or GRMZM2G160062 or GRMZM2G460406 or GRMZM2G160062 or GRMZM2G117706 or GRMZM2G160062 or GRMZM2G419953 or GRMZM2G160062 or GRMZM2G068217 or GRMZM2G160062 or GRMZM2G156950 or GRMZM2G160062 or GRMZM2G089982 or GRMZM2G160062 or GRMZM2G144648 or GRMZM2G160062 or GRMZM2G029479 or GRMZM2G160062 or GRMZM2G048474 or GRMZM2G160062 or GRMZM2G104394 or GRMZM2G160062 or GRMZM2G107228 or GRMZM2G160062 or GRMZM2G101221 or GRMZM2G160062 or GRMZM2G361475 or GRMZM2G160062 or GRMZM2G103342 or GRMZM2G160062 or GRMZM2G173534 or GRMZM2G160062 or GRMZM2G321839 or GRMZM2G160062 or AC210003.2_FGP004 or GRMZM2G160062 or GRMZM2G443885 or GRMZM2G160062 or GRMZM2G156227 or GRMZM2G160062 or GRMZM2G108219 or GRMZM2G160062 or GRMZM2G108207 or GRMZM2G160062 or GRMZM2G108153 or GRMZM2G160062 or GRMZM2G108123 or GRMZM2G160062 or GRMZM2G108077 or GRMZM2G160062 or GRMZM2G008792 or GRMZM2G160062 or GRMZM2G408963 or GRMZM2G160062 or GRMZM2G120517 or GRMZM2G160062 or GRMZM2G069093 or GRMZM2G160062 or GRMZM2G067096 or GRMZM2G160062 or GRMZM2G136042 or GRMZM2G160062 or GRMZM2G557799 or GRMZM2G160062 or GRMZM2G150356 or GRMZM2G160062 or AC211164.5_FGP004 or GRMZM2G160062 or GRMZM2G171561 or GRMZM2G160062 or GRMZM2G044049 or GRMZM2G160062 or GRMZM2G133475 or GRMZM2G160062 or GRMZM2G450717 or GRMZM2G160062 or apx2 or GRMZM2G160062 or GRMZM2G166718 or GRMZM2G160062 or GRMZM2G048775 or GRMZM2G160062 or GRMZM2G341934 or GRMZM2G160062 or GRMZM2G122816 or GRMZM2G160062 or GRMZM2G116823 or GRMZM2G160062 or GRMZM2G116846 or GRMZM2G160062 or GRMZM2G116902 or GRMZM2G160062 or GRMZM2G137839 or GRMZM2G160062 or GRMZM2G135968 or GRMZM2G160062 or GRMZM2G109201 or GRMZM2G160062 or GRMZM2G040638 or GRMZM2G160062 or GRMZM2G004984 or GRMZM2G160062 or GRMZM2G168073 or GRMZM2G160062 or GRMZM2G024234 or GRMZM2G160062 or GRMZM2G020523 or GRMZM2G160062 or GRMZM2G085198 or GRMZM2G160062 or GRMZM2G127945 or GRMZM2G160062 or GRMZM2G171110 or GRMZM2G160062 or GRMZM2G088765 or GRMZM2G160062 or AC186603.6_FGP003 or GRMZM2G160062 or GRMZM2G027331 or GRMZM2G160062 or GRMZM2G110135 or GRMZM2G160062 or GRMZM2G047968 or GRMZM2G160062 or GRMZM2G136534 or GRMZM2G160062 or GRMZM2G081160 or GRMZM2G160062 or GRMZM2G320269 or GRMZM2G160062 or GRMZM2G130904 or GRMZM2G160062 or GRMZM2G023110 or GRMZM2G160062 or GRMZM2G047656 or GRMZM2G160062 or GRMZM2G047456 or GRMZM2G006727 or GRMZM2G300965 or GRMZM2G006727 or GRMZM2G129775 or GRMZM2G006727 or GRMZM2G363789 or GRMZM2G006727 or GRMZM2G471357 or GRMZM2G006727 or GRMZM2G370928 or GRMZM2G006727 or GRMZM2G070603 or GRMZM2G006727 or GRMZM2G117365 or GRMZM2G006727 or GRMZM2G323731 or GRMZM2G006727 or GRMZM2G022547 or GRMZM2G006727 or GRMZM2G323182 or GRMZM2G006727 or GRMZM2G045039 or GRMZM2G006727 or GRMZM2G150731 or GRMZM2G006727 or GRMZM2G017593 or GRMZM2G006727 or AC198597.4_FGP001 or GRMZM2G006727 or GRMZM2G147966 or GRMZM2G006727 or GRMZM2G043435 or GRMZM2G006727 or GRMZM2G104109 or GRMZM2G006727 or GRMZM2G442008 or GRMZM2G006727 or GRMZM2G702176 or GRMZM2G006727 or GRMZM2G076562 or GRMZM2G006727 or GRMZM2G028219 or GRMZM2G006727 or GRMZM2G129543 or GRMZM2G006727 or GRMZM2G035506 or GRMZM2G006727 or GRMZM2G142011 or GRMZM2G006727 or AC205591.4_FGP006 or GRMZM2G006727 or GRMZM2G441541 or GRMZM2G006727 or GRMZM2G019965 or GRMZM2G006727 or AC230013.2_FGP002 or GRMZM2G006727 or GRMZM2G138152 or GRMZM2G006727 or GRMZM2G072853 or GRMZM2G006727 or GRMZM2G426953 or GRMZM2G006727 or GRMZM2G401179 or GRMZM2G006727 or GRMZM2G034896 or GRMZM2G006727 or GRMZM2G000107 or GRMZM2G006727 or GRMZM2G037993 or GRMZM2G006727 or GRMZM2G358619 or GRMZM2G006727 or GRMZM2G065144 or GRMZM2G006727 or GRMZM2G156257 or GRMZM2G006727 or GRMZM2G029144 or GRMZM2G006727 or GRMZM2G356178 or GRMZM2G006727 or GRMZM2G405064 or GRMZM2G006727 or GRMZM2G131525 or GRMZM2G006727 or GRMZM2G068699 or GRMZM2G006727 or GRMZM2G149511 or GRMZM2G006727 or GRMZM2G448185 or GRMZM2G006727 or GRMZM2G014397 or GRMZM2G006727 or GRMZM2G033985 or GRMZM2G006727 or GRMZM2G394500 or GRMZM2G006727 or GRMZM2G060721 or GRMZM2G006727 or GRMZM2G050829 or GRMZM2G006727 or GRMZM2G050883 or GRMZM2G006727 or GRMZM2G022740 or GRMZM2G006727 or GRMZM2G022828 or GRMZM2G006727 or GRMZM2G326222 or GRMZM2G006727 or AC205413.4_FGP002 or GRMZM2G006727 or AC205413.4_FGP003 or GRMZM2G006727 or AC205413.4_FGP001 or GRMZM2G006727 or GRMZM2G177792 or GRMZM2G006727 or GRMZM2G004211 or GRMZM2G006727 or GRMZM2G407740 or GRMZM2G006727 or GRMZM2G332922 or GRMZM2G006727 or GRMZM2G062390 or GRMZM2G006727 or GRMZM2G122340 or GRMZM2G006727 or GRMZM2G448051 or GRMZM2G006727 or GRMZM2G136525 or GRMZM2G006727 or GRMZM2G110289 or GRMZM2G006727 or GRMZM2G438129 or GRMZM2G006727 or GRMZM2G080689 or GRMZM2G006727 or GRMZM2G380247 or GRMZM2G006727 or GRMZM2G097934 or GRMZM2G006727 or GRMZM2G306915 or GRMZM2G006727 or GRMZM2G116452 or GRMZM2G006727 or GRMZM2G103169 or GRMZM2G006727 or GRMZM2G149273 or GRMZM2G006727 or GRMZM2G015280 or GRMZM2G006727 or GRMZM2G054300 or GRMZM2G006727 or GRMZM2G011708 or GRMZM2G006727 or GRMZM2G063435 or GRMZM2G006727 or GRMZM2G122853 or GRMZM2G006727 or GRMZM2G136158 or GRMZM2G006727 or GRMZM2G041308 or GRMZM2G006727 or GRMZM2G037156 or GRMZM2G006727 or GRMZM2G133552 or GRMZM2G006727 or GRMZM2G382379 or GRMZM2G006727 or GRMZM2G061088 or GRMZM2G006727 or GRMZM2G023840 or GRMZM2G006727 or GRMZM2G055487 or GRMZM2G006727 or AC208341.4_FGP007 or GRMZM2G006727 or GRMZM2G150134 or GRMZM2G006727 or GRMZM2G173195 or GRMZM2G006727 or GRMZM2G365774 or GRMZM2G006727 or GRMZM2G043855 or GRMZM2G006727 or GRMZM2G118265 or GRMZM2G006727 or GRMZM2G138450 or GRMZM2G006727 or GRMZM2G404676 or GRMZM2G006727 or GRMZM2G316256 or GRMZM2G006727 or GRMZM2G150780 or GRMZM2G006727 or GRMZM5G843748 or GRMZM2G006727 or GRMZM2G010640 or GRMZM2G006727 or GRMZM2G427903 or GRMZM2G006727 or IDP1611 or GRMZM2G006727 or GRMZM2G427954 or GRMZM2G006727 or GRMZM2G129935 or GRMZM2G006727 or GRMZM2G437207 or GRMZM2G006727 or GRMZM2G504757 or GRMZM2G006727 or GRMZM2G027217 or GRMZM2G006727 or GRMZM2G451097 or GRMZM2G006727 or GRMZM2G025441 or GRMZM2G006727 or GRMZM2G427815 or GRMZM2G006727 or GRMZM2G126261 or GRMZM2G006727 or GRMZM2G042347 or GRMZM2G006727 or GRMZM2G313184 or GRMZM2G006727 or GRMZM2G033348 or GRMZM2G006727 or GRMZM2G331088 or GRMZM2G006727 or GRMZM2G380456 or GRMZM2G006727 or GRMZM2G081928 or GRMZM2G006727 or GRMZM2G312997 or GRMZM2G006727 or GRMZM2G171078 or GRMZM2G006727 or GRMZM2G012263 or GRMZM2G006727 or GRMZM2G095404 or GRMZM2G006727 or GRMZM2G135108 or GRMZM2G006727 or gpm233 or GRMZM2G006727 or GRMZM2G410175 or GRMZM2G006727 or GRMZM2G089895 or GRMZM2G006727 or GRMZM2G093346 or GRMZM2G006727 or GRMZM2G176085 or GRMZM2G006727 or GRMZM2G150448 or GRMZM2G006727 or GRMZM2G134947 or GRMZM2G006727 or GRMZM2G377341 or GRMZM2G006727 or GRMZM2G150893 or GRMZM2G006727 or GRMZM2G085967 or GRMZM2G006727 or GRMZM2G061776 or GRMZM2G006727 or GRMZM2G133434 or GRMZM2G006727 or GRMZM2G080183 or GRMZM2G006727 or GRMZM2G405581 or GRMZM2G006727 or GRMZM2G405459 or GRMZM2G006727 or GRMZM2G160327 or GRMZM2G006727 or GRMZM2G006791 or GRMZM2G006727 or GRMZM2G315176 or GRMZM2G006727 or GRMZM2G061230 or GRMZM2G006727 or AC197714.3_FGP004 or GRMZM2G006727 or AC205154.3_FGP005 or GRMZM2G006727 or GRMZM2G439422 or GRMZM2G006727 or AC197758.3_FGP004 or GRMZM2G006727 or GRMZM2G017268 or GRMZM2G006727 or GRMZM2G460406 or GRMZM2G006727 or GRMZM2G117706 or GRMZM2G006727 or GRMZM2G419953 or GRMZM2G006727 or GRMZM2G068217 or GRMZM2G006727 or GRMZM2G156950 or GRMZM2G006727 or GRMZM2G089982 or GRMZM2G006727 or GRMZM2G144648 or GRMZM2G006727 or GRMZM2G029479 or GRMZM2G006727 or GRMZM2G048474 or GRMZM2G006727 or GRMZM2G104394 or GRMZM2G006727 or GRMZM2G107228 or GRMZM2G006727 or GRMZM2G101221 or GRMZM2G006727 or GRMZM2G361475 or GRMZM2G006727 or GRMZM2G103342 or GRMZM2G006727 or GRMZM2G173534 or GRMZM2G006727 or GRMZM2G321839 or GRMZM2G006727 or AC210003.2_FGP004 or GRMZM2G006727 or GRMZM2G443885 or GRMZM2G006727 or GRMZM2G156227 or GRMZM2G006727 or GRMZM2G108219 or GRMZM2G006727 or GRMZM2G108207 or GRMZM2G006727 or GRMZM2G108153 or GRMZM2G006727 or GRMZM2G108123 or GRMZM2G006727 or GRMZM2G108077 or GRMZM2G006727 or GRMZM2G008792 or GRMZM2G006727 or GRMZM2G408963 or GRMZM2G006727 or GRMZM2G120517 or GRMZM2G006727 or GRMZM2G069093 or GRMZM2G006727 or GRMZM2G067096 or GRMZM2G006727 or GRMZM2G136042 or GRMZM2G006727 or GRMZM2G557799 or GRMZM2G006727 or GRMZM2G150356 or GRMZM2G006727 or AC211164.5_FGP004 or GRMZM2G006727 or GRMZM2G171561 or GRMZM2G006727 or GRMZM2G044049 or GRMZM2G006727 or GRMZM2G133475 or GRMZM2G006727 or GRMZM2G450717 or GRMZM2G006727 or apx2 or GRMZM2G006727 or GRMZM2G166718 or GRMZM2G006727 or GRMZM2G048775 or GRMZM2G006727 or GRMZM2G341934 or GRMZM2G006727 or GRMZM2G122816 or GRMZM2G006727 or GRMZM2G116823 or GRMZM2G006727 or GRMZM2G116846 or GRMZM2G006727 or GRMZM2G116902 or GRMZM2G006727 or GRMZM2G137839 or GRMZM2G006727 or GRMZM2G135968 or GRMZM2G006727 or GRMZM2G109201 or GRMZM2G006727 or GRMZM2G040638 or GRMZM2G006727 or GRMZM2G004984 or GRMZM2G006727 or GRMZM2G168073 or GRMZM2G006727 or GRMZM2G024234 or GRMZM2G006727 or GRMZM2G020523 or GRMZM2G006727 or GRMZM2G085198 or GRMZM2G006727 or GRMZM2G127945 or GRMZM2G006727 or GRMZM2G171110 or GRMZM2G006727 or GRMZM2G088765 or GRMZM2G006727 or AC186603.6_FGP003 or GRMZM2G006727 or GRMZM2G027331 or GRMZM2G006727 or GRMZM2G110135 or GRMZM2G006727 or GRMZM2G047968 or GRMZM2G006727 or GRMZM2G136534 or GRMZM2G006727 or GRMZM2G081160 or GRMZM2G006727 or GRMZM2G320269 or GRMZM2G006727 or GRMZM2G130904 or GRMZM2G006727 or GRMZM2G023110 or GRMZM2G006727 or GRMZM2G047656 or GRMZM2G006727 or GRMZM2G047456 or GRMZM2G300965 or GRMZM2G129775 or GRMZM2G300965 or GRMZM2G363789 or GRMZM2G300965 or GRMZM2G471357 or GRMZM2G300965 or GRMZM2G370928 or GRMZM2G300965 or GRMZM2G070603 or GRMZM2G300965 or GRMZM2G117365 or GRMZM2G300965 or GRMZM2G323731 or GRMZM2G300965 or GRMZM2G022547 or GRMZM2G300965 or GRMZM2G323182 or GRMZM2G300965 or GRMZM2G045039 or GRMZM2G300965 or GRMZM2G150731 or GRMZM2G300965 or GRMZM2G017593 or GRMZM2G300965 or AC198597.4_FGP001 or GRMZM2G300965 or GRMZM2G147966 or GRMZM2G300965 or GRMZM2G043435 or GRMZM2G300965 or GRMZM2G104109 or GRMZM2G300965 or GRMZM2G442008 or GRMZM2G300965 or GRMZM2G702176 or GRMZM2G300965 or GRMZM2G076562 or GRMZM2G300965 or GRMZM2G028219 or GRMZM2G300965 or GRMZM2G129543 or GRMZM2G300965 or GRMZM2G035506 or GRMZM2G300965 or GRMZM2G142011 or GRMZM2G300965 or AC205591.4_FGP006 or GRMZM2G300965 or GRMZM2G441541 or GRMZM2G300965 or GRMZM2G019965 or GRMZM2G300965 or AC230013.2_FGP002 or GRMZM2G300965 or GRMZM2G138152 or GRMZM2G300965 or GRMZM2G072853 or GRMZM2G300965 or GRMZM2G426953 or GRMZM2G300965 or GRMZM2G401179 or GRMZM2G300965 or GRMZM2G034896 or GRMZM2G300965 or GRMZM2G000107 or GRMZM2G300965 or GRMZM2G037993 or GRMZM2G300965 or GRMZM2G358619 or GRMZM2G300965 or GRMZM2G065144 or GRMZM2G300965 or GRMZM2G156257 or GRMZM2G300965 or GRMZM2G029144 or GRMZM2G300965 or GRMZM2G356178 or GRMZM2G300965 or GRMZM2G405064 or GRMZM2G300965 or GRMZM2G131525 or GRMZM2G300965 or GRMZM2G068699 or GRMZM2G300965 or GRMZM2G149511 or GRMZM2G300965 or GRMZM2G448185 or GRMZM2G300965 or GRMZM2G014397 or GRMZM2G300965 or GRMZM2G033985 or GRMZM2G300965 or GRMZM2G394500 or GRMZM2G300965 or GRMZM2G060721 or GRMZM2G300965 or GRMZM2G050829 or GRMZM2G300965 or GRMZM2G050883 or GRMZM2G300965 or GRMZM2G022740 or GRMZM2G300965 or GRMZM2G022828 or GRMZM2G300965 or GRMZM2G326222 or GRMZM2G300965 or AC205413.4_FGP002 or GRMZM2G300965 or AC205413.4_FGP003 or GRMZM2G300965 or AC205413.4_FGP001 or GRMZM2G300965 or GRMZM2G177792 or GRMZM2G300965 or GRMZM2G004211 or GRMZM2G300965 or GRMZM2G407740 or GRMZM2G300965 or GRMZM2G332922 or GRMZM2G300965 or GRMZM2G062390 or GRMZM2G300965 or GRMZM2G122340 or GRMZM2G300965 or GRMZM2G448051 or GRMZM2G300965 or GRMZM2G136525 or GRMZM2G300965 or GRMZM2G110289 or GRMZM2G300965 or GRMZM2G438129 or GRMZM2G300965 or GRMZM2G080689 or GRMZM2G300965 or GRMZM2G380247 or GRMZM2G300965 or GRMZM2G097934 or GRMZM2G300965 or GRMZM2G306915 or GRMZM2G300965 or GRMZM2G116452 or GRMZM2G300965 or GRMZM2G103169 or GRMZM2G300965 or GRMZM2G149273 or GRMZM2G300965 or GRMZM2G015280 or GRMZM2G300965 or GRMZM2G054300 or GRMZM2G300965 or GRMZM2G011708 or GRMZM2G300965 or GRMZM2G063435 or GRMZM2G300965 or GRMZM2G122853 or GRMZM2G300965 or GRMZM2G136158 or GRMZM2G300965 or GRMZM2G041308 or GRMZM2G300965 or GRMZM2G037156 or GRMZM2G300965 or GRMZM2G133552 or GRMZM2G300965 or GRMZM2G382379 or GRMZM2G300965 or GRMZM2G061088 or GRMZM2G300965 or GRMZM2G023840 or GRMZM2G300965 or GRMZM2G055487 or GRMZM2G300965 or AC208341.4_FGP007 or GRMZM2G300965 or GRMZM2G150134 or GRMZM2G300965 or GRMZM2G173195 or GRMZM2G300965 or GRMZM2G365774 or GRMZM2G300965 or GRMZM2G043855 or GRMZM2G300965 or GRMZM2G118265 or GRMZM2G300965 or GRMZM2G138450 or GRMZM2G300965 or GRMZM2G404676 or GRMZM2G300965 or GRMZM2G316256 or GRMZM2G300965 or GRMZM2G150780 or GRMZM2G300965 or GRMZM5G843748 or GRMZM2G300965 or GRMZM2G010640 or GRMZM2G300965 or GRMZM2G427903 or GRMZM2G300965 or IDP1611 or GRMZM2G300965 or GRMZM2G427954 or GRMZM2G300965 or GRMZM2G129935 or GRMZM2G300965 or GRMZM2G437207 or GRMZM2G300965 or GRMZM2G504757 or GRMZM2G300965 or GRMZM2G027217 or GRMZM2G300965 or GRMZM2G451097 or GRMZM2G300965 or GRMZM2G025441 or GRMZM2G300965 or GRMZM2G427815 or GRMZM2G300965 or GRMZM2G126261 or GRMZM2G300965 or GRMZM2G042347 or GRMZM2G300965 or GRMZM2G313184 or GRMZM2G300965 or GRMZM2G033348 or GRMZM2G300965 or GRMZM2G331088 or GRMZM2G300965 or GRMZM2G380456 or GRMZM2G300965 or GRMZM2G081928 or GRMZM2G300965 or GRMZM2G312997 or GRMZM2G300965 or GRMZM2G171078 or GRMZM2G300965 or GRMZM2G012263 or GRMZM2G300965 or GRMZM2G095404 or GRMZM2G300965 or GRMZM2G135108 or GRMZM2G300965 or gpm233 or GRMZM2G300965 or GRMZM2G410175 or GRMZM2G300965 or GRMZM2G089895 or GRMZM2G300965 or GRMZM2G093346 or GRMZM2G300965 or GRMZM2G176085 or GRMZM2G300965 or GRMZM2G150448 or GRMZM2G300965 or GRMZM2G134947 or GRMZM2G300965 or GRMZM2G377341 or GRMZM2G300965 or GRMZM2G150893 or GRMZM2G300965 or GRMZM2G085967 or GRMZM2G300965 or GRMZM2G061776 or GRMZM2G300965 or GRMZM2G133434 or GRMZM2G300965 or GRMZM2G080183 or GRMZM2G300965 or GRMZM2G405581 or GRMZM2G300965 or GRMZM2G405459 or GRMZM2G300965 or GRMZM2G160327 or GRMZM2G300965 or GRMZM2G006791 or GRMZM2G300965 or GRMZM2G315176 or GRMZM2G300965 or GRMZM2G061230 or GRMZM2G300965 or AC197714.3_FGP004 or GRMZM2G300965 or AC205154.3_FGP005 or GRMZM2G300965 or GRMZM2G439422 or GRMZM2G300965 or AC197758.3_FGP004 or GRMZM2G300965 or GRMZM2G017268 or GRMZM2G300965 or GRMZM2G460406 or GRMZM2G300965 or GRMZM2G117706 or GRMZM2G300965 or GRMZM2G419953 or GRMZM2G300965 or GRMZM2G068217 or GRMZM2G300965 or GRMZM2G156950 or GRMZM2G300965 or GRMZM2G089982 or GRMZM2G300965 or GRMZM2G144648 or GRMZM2G300965 or GRMZM2G029479 or GRMZM2G300965 or GRMZM2G048474 or GRMZM2G300965 or GRMZM2G104394 or GRMZM2G300965 or GRMZM2G107228 or GRMZM2G300965 or GRMZM2G101221 or GRMZM2G300965 or GRMZM2G361475 or GRMZM2G300965 or GRMZM2G103342 or GRMZM2G300965 or GRMZM2G173534 or GRMZM2G300965 or GRMZM2G321839 or GRMZM2G300965 or AC210003.2_FGP004 or GRMZM2G300965 or GRMZM2G443885 or GRMZM2G300965 or GRMZM2G156227 or GRMZM2G300965 or GRMZM2G108219 or GRMZM2G300965 or GRMZM2G108207 or GRMZM2G300965 or GRMZM2G108153 or GRMZM2G300965 or GRMZM2G108123 or GRMZM2G300965 or GRMZM2G108077 or GRMZM2G300965 or GRMZM2G008792 or GRMZM2G300965 or GRMZM2G408963 or GRMZM2G300965 or GRMZM2G120517 or GRMZM2G300965 or GRMZM2G069093 or GRMZM2G300965 or GRMZM2G067096 or GRMZM2G300965 or GRMZM2G136042 or GRMZM2G300965 or GRMZM2G557799 or GRMZM2G300965 or GRMZM2G150356 or GRMZM2G300965 or AC211164.5_FGP004 or GRMZM2G300965 or GRMZM2G171561 or GRMZM2G300965 or GRMZM2G044049 or GRMZM2G300965 or GRMZM2G133475 or GRMZM2G300965 or GRMZM2G450717 or GRMZM2G300965 or apx2 or GRMZM2G300965 or GRMZM2G166718 or GRMZM2G300965 or GRMZM2G048775 or GRMZM2G300965 or GRMZM2G341934 or GRMZM2G300965 or GRMZM2G122816 or GRMZM2G300965 or GRMZM2G116823 or GRMZM2G300965 or GRMZM2G116846 or GRMZM2G300965 or GRMZM2G116902 or GRMZM2G300965 or GRMZM2G137839 or GRMZM2G300965 or GRMZM2G135968 or GRMZM2G300965 or GRMZM2G109201 or GRMZM2G300965 or GRMZM2G040638 or GRMZM2G300965 or GRMZM2G004984 or GRMZM2G300965 or GRMZM2G168073 or GRMZM2G300965 or GRMZM2G024234 or GRMZM2G300965 or GRMZM2G020523 or GRMZM2G300965 or GRMZM2G085198 or GRMZM2G300965 or GRMZM2G127945 or GRMZM2G300965 or GRMZM2G171110 or GRMZM2G300965 or GRMZM2G088765 or GRMZM2G300965 or AC186603.6_FGP003 or GRMZM2G300965 or GRMZM2G027331 or GRMZM2G300965 or GRMZM2G110135 or GRMZM2G300965 or GRMZM2G047968 or GRMZM2G300965 or GRMZM2G136534 or GRMZM2G300965 or GRMZM2G081160 or GRMZM2G300965 or GRMZM2G320269 or GRMZM2G300965 or GRMZM2G130904 or GRMZM2G300965 or GRMZM2G023110 or GRMZM2G300965 or GRMZM2G047656 or GRMZM2G300965 or GRMZM2G047456 or GRMZM2G129775 or GRMZM2G363789 or GRMZM2G129775 or GRMZM2G471357 or GRMZM2G129775 or GRMZM2G370928 or GRMZM2G129775 or GRMZM2G070603 or GRMZM2G129775 or GRMZM2G117365 or GRMZM2G129775 or GRMZM2G323731 or GRMZM2G129775 or GRMZM2G022547 or GRMZM2G129775 or GRMZM2G323182 or GRMZM2G129775 or GRMZM2G045039 or GRMZM2G129775 or GRMZM2G150731 or GRMZM2G129775 or GRMZM2G017593 or GRMZM2G129775 or AC198597.4_FGP001 or GRMZM2G129775 or GRMZM2G147966 or GRMZM2G129775 or GRMZM2G043435 or GRMZM2G129775 or GRMZM2G104109 or GRMZM2G129775 or GRMZM2G442008 or GRMZM2G129775 or GRMZM2G702176 or GRMZM2G129775 or GRMZM2G076562 or GRMZM2G129775 or GRMZM2G028219 or GRMZM2G129775 or GRMZM2G129543 or GRMZM2G129775 or GRMZM2G035506 or GRMZM2G129775 or GRMZM2G142011 or GRMZM2G129775 or AC205591.4_FGP006 or GRMZM2G129775 or GRMZM2G441541 or GRMZM2G129775 or GRMZM2G019965 or GRMZM2G129775 or AC230013.2_FGP002 or GRMZM2G129775 or GRMZM2G138152 or GRMZM2G129775 or GRMZM2G072853 or GRMZM2G129775 or GRMZM2G426953 or GRMZM2G129775 or GRMZM2G401179 or GRMZM2G129775 or GRMZM2G034896 or GRMZM2G129775 or GRMZM2G000107 or GRMZM2G129775 or GRMZM2G037993 or GRMZM2G129775 or GRMZM2G358619 or GRMZM2G129775 or GRMZM2G065144 or GRMZM2G129775 or GRMZM2G156257 or GRMZM2G129775 or GRMZM2G029144 or GRMZM2G129775 or GRMZM2G356178 or GRMZM2G129775 or GRMZM2G405064 or GRMZM2G129775 or GRMZM2G131525 or GRMZM2G129775 or GRMZM2G068699 or GRMZM2G129775 or GRMZM2G149511 or GRMZM2G129775 or GRMZM2G448185 or GRMZM2G129775 or GRMZM2G014397 or GRMZM2G129775 or GRMZM2G033985 or GRMZM2G129775 or GRMZM2G394500 or GRMZM2G129775 or GRMZM2G060721 or GRMZM2G129775 or GRMZM2G050829 or GRMZM2G129775 or GRMZM2G050883 or GRMZM2G129775 or GRMZM2G022740 or GRMZM2G129775 or GRMZM2G022828 or GRMZM2G129775 or GRMZM2G326222 or GRMZM2G129775 or AC205413.4_FGP002 or GRMZM2G129775 or AC205413.4_FGP003 or GRMZM2G129775 or AC205413.4_FGP001 or GRMZM2G129775 or GRMZM2G177792 or GRMZM2G129775 or GRMZM2G004211 or GRMZM2G129775 or GRMZM2G407740 or GRMZM2G129775 or GRMZM2G332922 or GRMZM2G129775 or GRMZM2G062390 or GRMZM2G129775 or GRMZM2G122340 or GRMZM2G129775 or GRMZM2G448051 or GRMZM2G129775 or GRMZM2G136525 or GRMZM2G129775 or GRMZM2G110289 or GRMZM2G129775 or GRMZM2G438129 or GRMZM2G129775 or GRMZM2G080689 or GRMZM2G129775 or GRMZM2G380247 or GRMZM2G129775 or GRMZM2G097934 or GRMZM2G129775 or GRMZM2G306915 or GRMZM2G129775 or GRMZM2G116452 or GRMZM2G129775 or GRMZM2G103169 or GRMZM2G129775 or GRMZM2G149273 or GRMZM2G129775 or GRMZM2G015280 or GRMZM2G129775 or GRMZM2G054300 or GRMZM2G129775 or GRMZM2G011708 or GRMZM2G129775 or GRMZM2G063435 or GRMZM2G129775 or GRMZM2G122853 or GRMZM2G129775 or GRMZM2G136158 or GRMZM2G129775 or GRMZM2G041308 or GRMZM2G129775 or GRMZM2G037156 or GRMZM2G129775 or GRMZM2G133552 or GRMZM2G129775 or GRMZM2G382379 or GRMZM2G129775 or GRMZM2G061088 or GRMZM2G129775 or GRMZM2G023840 or GRMZM2G129775 or GRMZM2G055487 or GRMZM2G129775 or AC208341.4_FGP007 or GRMZM2G129775 or GRMZM2G150134 or GRMZM2G129775 or GRMZM2G173195 or GRMZM2G129775 or GRMZM2G365774 or GRMZM2G129775 or GRMZM2G043855 or GRMZM2G129775 or GRMZM2G118265 or GRMZM2G129775 or GRMZM2G138450 or GRMZM2G129775 or GRMZM2G404676 or GRMZM2G129775 or GRMZM2G316256 or GRMZM2G129775 or GRMZM2G150780 or GRMZM2G129775 or GRMZM5G843748 or GRMZM2G129775 or GRMZM2G010640 or GRMZM2G129775 or GRMZM2G427903 or GRMZM2G129775 or IDP1611 or GRMZM2G129775 or GRMZM2G427954 or GRMZM2G129775 or GRMZM2G129935 or GRMZM2G129775 or GRMZM2G437207 or GRMZM2G129775 or GRMZM2G504757 or GRMZM2G129775 or GRMZM2G027217 or GRMZM2G129775 or GRMZM2G451097 or GRMZM2G129775 or GRMZM2G025441 or GRMZM2G129775 or GRMZM2G427815 or GRMZM2G129775 or GRMZM2G126261 or GRMZM2G129775 or GRMZM2G042347 or GRMZM2G129775 or GRMZM2G313184 or GRMZM2G129775 or GRMZM2G033348 or GRMZM2G129775 or GRMZM2G331088 or GRMZM2G129775 or GRMZM2G380456 or GRMZM2G129775 or GRMZM2G081928 or GRMZM2G129775 or GRMZM2G312997 or GRMZM2G129775 or GRMZM2G171078 or GRMZM2G129775 or GRMZM2G012263 or GRMZM2G129775 or GRMZM2G095404 or GRMZM2G129775 or GRMZM2G135108 or GRMZM2G129775 or gpm233 or GRMZM2G129775 or GRMZM2G410175 or GRMZM2G129775 or GRMZM2G089895 or GRMZM2G129775 or GRMZM2G093346 or GRMZM2G129775 or GRMZM2G176085 or GRMZM2G129775 or GRMZM2G150448 or GRMZM2G129775 or GRMZM2G134947 or GRMZM2G129775 or GRMZM2G377341 or GRMZM2G129775 or GRMZM2G150893 or GRMZM2G129775 or GRMZM2G085967 or GRMZM2G129775 or GRMZM2G061776 or GRMZM2G129775 or GRMZM2G133434 or GRMZM2G129775 or GRMZM2G080183 or GRMZM2G129775 or GRMZM2G405581 or GRMZM2G129775 or GRMZM2G405459 or GRMZM2G129775 or GRMZM2G160327 or GRMZM2G129775 or GRMZM2G006791 or GRMZM2G129775 or GRMZM2G315176 or GRMZM2G129775 or GRMZM2G061230 or GRMZM2G129775 or AC197714.3_FGP004 or GRMZM2G129775 or AC205154.3_FGP005 or GRMZM2G129775 or GRMZM2G439422 or GRMZM2G129775 or AC197758.3_FGP004 or GRMZM2G129775 or GRMZM2G017268 or GRMZM2G129775 or GRMZM2G460406 or GRMZM2G129775 or GRMZM2G117706 or GRMZM2G129775 or GRMZM2G419953 or GRMZM2G129775 or GRMZM2G068217 or GRMZM2G129775 or GRMZM2G156950 or GRMZM2G129775 or GRMZM2G089982 or GRMZM2G129775 or GRMZM2G144648 or GRMZM2G129775 or GRMZM2G029479 or GRMZM2G129775 or GRMZM2G048474 or GRMZM2G129775 or GRMZM2G104394 or GRMZM2G129775 or GRMZM2G107228 or GRMZM2G129775 or GRMZM2G101221 or GRMZM2G129775 or GRMZM2G361475 or GRMZM2G129775 or GRMZM2G103342 or GRMZM2G129775 or GRMZM2G173534 or GRMZM2G129775 or GRMZM2G321839 or GRMZM2G129775 or AC210003.2_FGP004 or GRMZM2G129775 or GRMZM2G443885 or GRMZM2G129775 or GRMZM2G156227 or GRMZM2G129775 or GRMZM2G108219 or GRMZM2G129775 or GRMZM2G108207 or GRMZM2G129775 or GRMZM2G108153 or GRMZM2G129775 or GRMZM2G108123 or GRMZM2G129775 or GRMZM2G108077 or GRMZM2G129775 or GRMZM2G008792 or GRMZM2G129775 or GRMZM2G408963 or GRMZM2G129775 or GRMZM2G120517 or GRMZM2G129775 or GRMZM2G069093 or GRMZM2G129775 or GRMZM2G067096 or GRMZM2G129775 or GRMZM2G136042 or GRMZM2G129775 or GRMZM2G557799 or GRMZM2G129775 or GRMZM2G150356 or GRMZM2G129775 or AC211164.5_FGP004 or GRMZM2G129775 or GRMZM2G171561 or GRMZM2G129775 or GRMZM2G044049 or GRMZM2G129775 or GRMZM2G133475 or GRMZM2G129775 or GRMZM2G450717 or GRMZM2G129775 or apx2 or GRMZM2G129775 or GRMZM2G166718 or GRMZM2G129775 or GRMZM2G048775 or GRMZM2G129775 or GRMZM2G341934 or GRMZM2G129775 or GRMZM2G122816 or GRMZM2G129775 or GRMZM2G116823 or GRMZM2G129775 or GRMZM2G116846 or GRMZM2G129775 or GRMZM2G116902 or GRMZM2G129775 or GRMZM2G137839 or GRMZM2G129775 or GRMZM2G135968 or GRMZM2G129775 or GRMZM2G109201 or GRMZM2G129775 or GRMZM2G040638 or GRMZM2G129775 or GRMZM2G004984 or GRMZM2G129775 or GRMZM2G168073 or GRMZM2G129775 or GRMZM2G024234 or GRMZM2G129775 or GRMZM2G020523 or GRMZM2G129775 or GRMZM2G085198 or GRMZM2G129775 or GRMZM2G127945 or GRMZM2G129775 or GRMZM2G171110 or GRMZM2G129775 or GRMZM2G088765 or GRMZM2G129775 or AC186603.6_FGP003 or GRMZM2G129775 or GRMZM2G027331 or GRMZM2G129775 or GRMZM2G110135 or GRMZM2G129775 or GRMZM2G047968 or GRMZM2G129775 or GRMZM2G136534 or GRMZM2G129775 or GRMZM2G081160 or GRMZM2G129775 or GRMZM2G320269 or GRMZM2G129775 or GRMZM2G130904 or GRMZM2G129775 or GRMZM2G023110 or GRMZM2G129775 or GRMZM2G047656 or GRMZM2G129775 or GRMZM2G047456 or GRMZM2G363789 or GRMZM2G471357 or GRMZM2G363789 or GRMZM2G370928 or GRMZM2G363789 or GRMZM2G070603 or GRMZM2G363789 or GRMZM2G117365 or GRMZM2G363789 or GRMZM2G323731 or GRMZM2G363789 or GRMZM2G022547 or GRMZM2G363789 or GRMZM2G323182 or GRMZM2G363789 or GRMZM2G045039 or GRMZM2G363789 or GRMZM2G150731 or GRMZM2G363789 or GRMZM2G017593 or GRMZM2G363789 or AC198597.4_FGP001 or GRMZM2G363789 or GRMZM2G147966 or GRMZM2G363789 or GRMZM2G043435 or GRMZM2G363789 or GRMZM2G104109 or GRMZM2G363789 or GRMZM2G442008 or GRMZM2G363789 or GRMZM2G702176 or GRMZM2G363789 or GRMZM2G076562 or GRMZM2G363789 or GRMZM2G028219 or GRMZM2G363789 or GRMZM2G129543 or GRMZM2G363789 or GRMZM2G035506 or GRMZM2G363789 or GRMZM2G142011 or GRMZM2G363789 or AC205591.4_FGP006 or GRMZM2G363789 or GRMZM2G441541 or GRMZM2G363789 or GRMZM2G019965 or GRMZM2G363789 or AC230013.2_FGP002 or GRMZM2G363789 or

(continued) GRMZM2G138152 or GRMZM2G363789 or GRMZM2G072853 or GRMZM2G363789 or GRMZM2G426953 or GRMZM2G363789 or GRMZM2G401179 or GRMZM2G363789 or GRMZM2G034896 or GRMZM2G363789 or GRMZM2G000107 or GRMZM2G363789 or GRMZM2G037993 or GRMZM2G363789 or GRMZM2G358619 or GRMZM2G363789 or GRMZM2G065144 or GRMZM2G363789 or GRMZM2G156257 or GRMZM2G363789 or GRMZM2G029144 or GRMZM2G363789 or GRMZM2G356178 or GRMZM2G363789 or GRMZM2G405064 or GRMZM2G363789 or GRMZM2G131525 or GRMZM2G363789 or GRMZM2G068699 or GRMZM2G363789 or GRMZM2G149511 or GRMZM2G363789 or GRMZM2G448185 or GRMZM2G363789 or GRMZM2G014397 or GRMZM2G363789 or GRMZM2G033985 or GRMZM2G363789 or GRMZM2G394500 or GRMZM2G363789 or GRMZM2G060721 or GRMZM2G363789 or GRMZM2G050829 or GRMZM2G363789 or GRMZM2G050883 or GRMZM2G363789 or GRMZM2G022740 or GRMZM2G363789 or GRMZM2G022828 or GRMZM2G363789 or GRMZM2G326222 or GRMZM2G363789 or AC205413.4_FGP002 or GRMZM2G363789 or AC205413.4_FGP003 or GRMZM2G363789 or AC205413.4_FGP001 or GRMZM2G363789 or GRMZM2G177792 or GRMZM2G363789